One subsystem of 1196191.3 (emmamglass/PATHGENN), a genome-scale metabolic model of Listeria monocytogenes serotype 1/2a str. 10-1321: 3 reactions and 6 genes.
The model file names no subsystems; reactions are grouped by the subsystem or pathway that their identifiers have in BiGG, VMH, KEGG or MetaCyc, so a group may be only a fragment of its pathway.
Identifiers like lagg:B0E33_10030 are KEGG genes, often of other species, which seem to stand in for this genome's matching genes.

reaction | equation | compartment | EC | gene rule | PMID
Acrylamidase | Acrylamide + H2O -> Acrylate + NH3 | cytosol | 3.5.1.4 | lagg:B0E33_10030 or lmn:LM5578_0257 or fbt:D770_25305 or lmn:LM5578_0928 | -
rxn03798 | Acetate + Lactoyl-CoA <-> Acetyl-CoA + L-Lactate | cytosol | 2.8.3.1 | lmn:LM5578_2375 | -
rxn03704 | 3-Vinylcatechol + O2 -> 2-Hydroxy-6-oxoocta-2,4,7-trienoate + H+ | cytosol | 1.13.11.2 | lmn:LM5578_0721 | -

Subsystem: Styrene degradation